siroheme biosynthesis in an organism or community that the file does not name
Subsystem of C_difficile_630 (cumbof/muODE), a genome-scale metabolic model of an organism or community that the file does not name. It holds 3 reactions and 1 gene.

1. S-Adenosyl-L-methionine:uroporphyrin-III C-methyltransferase, EC 2.1.1.107
   2 S-Adenosyl-L-methionine + UroporphyrinogenIII <=> H+ + 2 S-Adenosyl-homocysteine + Precorrin 2  (cytosol)
   Genes: NC_009089_1_3546
   KEGG R03194; MetaNetX MNXR105137

2. S-adenosyl-L-methionine:uroporphyrinogen-III C-methyltransferase, EC 2.1.1.107
   S-Adenosyl-L-methionine + UroporphyrinogenIII <=> H+ + S-Adenosyl-homocysteine + Precorrin 1  (cytosol)
   Genes: NC_009089_1_3546
   KEGG R07237; MetaNetX MNXR110922

3. S-adenosyl-L-methionine:precorrin-1 C-methyltransferase, EC 2.1.1.107
   S-Adenosyl-L-methionine + Precorrin 1 <=> S-Adenosyl-homocysteine + Precorrin 2  (cytosol)
   Genes: NC_009089_1_3546
   KEGG R07238; MetaNetX MNXR110923